One subsystem of 203275.8 (emmamglass/ProbioticsAndWomensHealth), a genome-scale metabolic model of Tannerella forsythia 92A2: 4 reactions and 3 genes.
The model file names no subsystems; reactions are grouped by the subsystem or pathway that their identifiers have in BiGG, VMH, KEGG or MetaCyc, so a group may be only a fragment of its pathway.
Gene identifiers with a prefix, such as tfo:BFO_3093, appear to be sequence matches in KEGG and can belong to other species.

reaction | equation | compartment | EC | gene rule | PMID
3'-Phospho-5'-Adenylyl Sulfate 3'-Phosphohydrolase | H2O + 3-phosphoadenylylsulfate => Phosphate + APS | cytosol | 3.1.3.7 | tfo:BFO_3093 | -
Methanesulfonate,Nadh:Oxygen Oxidoreductase | methanesulfonate + NADH + O2 + H+ => Formaldehyde + H2O + NAD + Sulfite | cytosol | 1.14.13.111 | mbs:MRBBS_1308 | -
thiosulfate:cyanide sulfurtranserase | HCN + H2S2O3 <=> Thiocyanate + H+ + Sulfite | cytosol | 2.8.1.1 | bri:FDF13_08965 | -
L-Homocysteine Hydrogen-Sulfide-Lyase (Deaminating; 2-Oxobutanoate-Forming) | H2O + Homocysteine => NH3 + H+ + 2-Oxobutyrate + H2S | cytosol | 4.4.1.2 | - | -

Genes: tfo:BFO_3093, mbs:MRBBS_1308, bri:FDF13_08965

Subsystem: Sulfur metabolism